One subsystem of Luo2022 - iLJ1162-genome-scale metabolic network Shewanella oneidensis MR-1 (matthew169169/aivc), a genome-scale metabolic model of Shewanella oneidensis MR-1: 71 reactions and 62 genes.
The model file names no subsystems; reactions are grouped by the subsystem or pathway that their identifiers have in BiGG, VMH, KEGG or MetaCyc, so a group may be only a fragment of its pathway.

1. ATP:CMP phosphotransferase, EC 2.7.4.25
   ATP + CMP + H+ <=> ADP + CDP  (cytosol)
   Genes: SO_2403

2. 2'-Deoxycytidine diphosphate:oxidized-thioredoxin 2'-oxidoreductase, EC 1.17.4.1
   CDP + trdrd => H2O + dCDP + trdox  (cytosol)
   Genes: SO_2416 or SO_2415

3. ATP dCDP phosphotransferase, EC 2.7.4.6
   ATP + dCDP => ADP + dCTP  (cytosol)
   Genes: SO_2274

4. dCTP:cytidine 5'-phosphotransferase, EC 2.7.1.48
   dCTP + Cytidine => CMP + H+ + dCDP  (cytosol)
   Genes: SO_2617

5. dCTP aminohydrolase, EC 3.5.4.13
   H2O + H+ + dCTP => NH3 + dUTP  (cytosol)
   Genes: SO_2616

6. dUTP:cytidine 5'-phosphotransferase, EC 2.7.1.48
   dUTP + Cytidine => CMP + H+ + dUDP  (cytosol)
   Genes: SO_2617

7. ATP dUDP phosphotransferase, EC 2.7.4.6
   ATP + dUDP => ADP + dUTP  (cytosol)
   Genes: SO_2274

8. dUTP:uridine 5'-phosphotransferase, EC 2.7.1.48
   Uridine + dUTP => H+ + UMP + dUDP  (cytosol)
   Genes: SO_2617

9. Uridine 5'-monophosphate phosphohydrolase, EC 3.1.3.5
   H2O + UMP => Phosphate + Uridine  (cytosol)
   Genes: SO_3317 or SO_2001 or SO_0177 or SO_0372 or SO_3435

10. dATP:uridine 5'-phosphotransferase, EC 2.7.1.48
   dATP + Uridine => H+ + UMP + dADP  (cytosol)
   Genes: SO_2617

11. ATP UMP phosphotransferase, EC 2.7.4.4
   ATP + H+ + UMP <=> ADP + UDP  (cytosol)
   Genes: SO_2018 or SO_0361 or SO_1631

12. dTTP:uridine 5'-phosphotransferase, EC 2.7.1.48
   Uridine + TTP => H+ + UMP + dTDP  (cytosol)
   Genes: SO_2617

13. ATP dTDP phosphotransferase, EC 2.7.4.6
   ATP + dTDP => ADP + TTP  (cytosol)
   Genes: SO_2274

14. dTTP:cytidine 5'-phosphotransferase, EC 2.7.1.48
   TTP + Cytidine => CMP + H+ + dTDP  (cytosol)
   Genes: SO_2617

15. ATP:dTMP phosphotransferase, EC 2.7.4.9
   ATP + H+ + dTMP <=> ADP + dTDP  (cytosol)
   Genes: SO_2613

16. UTP:uridine 5'-phosphotransferase, EC 2.7.1.48
   UTP + Uridine => UDP + H+ + UMP  (cytosol)
   Genes: SO_2617

17. dGTP:uridine 5'-phosphotransferase, EC 2.7.1.48
   dGTP + Uridine => H+ + UMP + dGDP  (cytosol)
   Genes: SO_2617

18. Uridine phosphate alpha D ribosyltransferase, EC 2.4.2.3
   Phosphate + Uridine <=> Uracil + Ribose 1-phosphate  (cytosol)
   Genes: SO_4133 or SO_4467

19. uracil hydro lyase adding D ribose 5 phosphatepseudouridine 5 phosphate forming, EC 3.2.-.-, 4.2.1.70
   Uracil + ribose-5-phosphate => H2O + Pseudouridine 5'-phosphate  (cytosol)
   Genes: (SO_1206 and (SO_3068 or SO_4426)) or (SO_2630 and (SO_3583 or SO_3583 or SO_3843) and SO_3579 and SO_2937 and SO_3798 and SO_2784)

20. UMP diphosphate phospho alpha D ribosyltransferase, EC 2.4.2.9
   Uracil + PRPP => PPi + H+ + UMP  (cytosol)
   Genes: SO_2759

21. deoxyuridine:orthophosphate 2-deoxy-D-ribosyltransferase, EC 2.4.2.4
   Phosphate + Deoxyuridine <=> Uracil + deoxyribose-1-phosphate  (cytosol)
   Genes: SO_0092 or SO_2719 or SO_1221 or SO_4467

22. thymidine phosphate deoxy alpha D ribosyltransferase, EC 2.4.2.4
   Phosphate + Thymidine <=> Thymine + deoxyribose-1-phosphate  (cytosol)
   Genes: SO_1218 or SO_4467

23. GTP:uridine 5'-phosphotransferase, EC 2.7.1.48
   GTP + Uridine => GDP + H+ + UMP  (cytosol)
   Genes: SO_2617

24. ATP:uridine 5'-phosphotransferase, EC 2.7.1.48
   ATP + Uridine => ADP + H+ + UMP  (cytosol)
   Genes: SO_2617

25. dCTP:uridine 5'-phosphotransferase, EC 2.7.1.48
   Uridine + dCTP => H+ + UMP + dCDP  (cytosol)
   Genes: SO_2617

26. ITP:uridine 5'-phosphotransferase, EC 2.7.1.48
   ITP + Uridine => H+ + IDP + UMP  (cytosol)
   Genes: SO_2617

27. Uridine ribohydrolase, EC 3.2.2.3
   H2O + Uridine => Uracil + D-Ribose  (cytosol)
   Genes: SO_0811

28. ATP dUMP phosphotransferase, EC 2.7.4.9
   ATP + H+ + dUMP <=> ADP + dUDP  (cytosol)
   Genes: SO_0361

29. dUTP nucleotidohydrolase, EC 3.6.1.9
   H2O + dUTP => PPi + 2 H+ + dUMP  (cytosol)
   Genes: SO_4250 or SO_4274 or SO_1293 or SO_3442

30. ATP:deoxyuridine 5'-phosphotransferase, EC 2.7.1.21
   ATP + Deoxyuridine <=> ADP + H+ + dUMP  (cytosol)
   Genes: SO_3140

31. 2 Deoxyuridine 5 monophosphate phosphohydrolase, EC 3.1.3.89
   H2O + dUMP => Phosphate + Deoxyuridine  (cytosol)
   Genes: SO_2001 or SO_3317 or SO_3435

32. 5,10-Methylenetetrahydrofolate:dUMP C-methyltransferase, EC 2.1.1.45
   5-10-Methylenetetrahydrofolate + dUMP => dTMP + Dihydrofolate  (cytosol)
   Genes: SO_1335

33. Thymidylate 5'-phosphohydrolase, EC 3.1.3.89
   H2O + dTMP => Phosphate + Thymidine  (cytosol)
   Genes: SO_3317 or SO_2001

34. ATP:thymidine 5'-phosphotransferase, EC 2.7.1.21
   ATP + Thymidine => ADP + H+ + dTMP  (cytosol)
   Genes: SO_3140

35. dCTP aminohydrolase (dUMP-forming), EC 3.5.4.30
   2 H2O + dCTP => PPi + NH3 + H+ + dUMP  (cytosol)
   Genes: SO_2791

36. NADPH oxidized thioredoxin oxidoreductase, EC 1.8.1.9
   NADPH + H+ + trdox => NADP + trdrd  (cytosol)
   Genes: SO_2303

37. 2 Deoxyuridine 5 triphosphate oxydized thioredoxin 2 oxidoreductase, EC 1.17.4.2
   CTP + trdrd => H2O + dCTP + trdox  (cytosol)
   Genes: SO_2834

38. 2 Deoxyuridine 5 triphosphate oxydized thioredoxin 2 oxidoreductase, EC 1.17.4.2
   UTP + trdrd => H2O + dUTP + trdox  (cytosol)
   Genes: SO_2834

39. 2 Deoxyuridine 5 diphosphate oxidized thioredoxin 2 oxidoreductase, EC 1.17.4.1
   UDP + trdrd => H2O + dUDP + trdox  (cytosol)
   Genes: SO_2416 or SO_2415

40. ATP CDP phosphotransferase, EC 2.7.4.6
   ATP + CDP => ADP + CTP  (cytosol)
   Genes: SO_2274

41. CTP aminohydrolase, EC 3.5.4.13
   H2O + CTP + H+ => NH3 + UTP  (cytosol)
   Genes: SO_2616

42. UTP L glutamine amido ligase ADP forming, EC 6.3.4.2
   H2O + ATP + L-Glutamine + UTP => ADP + Phosphate + L-Glutamate + CTP + 2 H+  (cytosol)
   Genes: SO_3441 and SO_0278

43. UTP:ammonia ligase(ADP-forming), EC 6.3.4.2
   ATP + NH3 + UTP => ADP + Phosphate + CTP + 2 H+  (cytosol)
   Genes: SO_3441 and SO_0278

44. UTP:cytidine 5'-phosphotransferase, EC 2.7.1.48
   UTP + Cytidine => UDP + CMP + H+  (cytosol)
   Genes: SO_2617

45. Uridine triphosphate pyrophosphohydrolase, EC 3.6.1.9
   H2O + UTP => PPi + 2 H+ + UMP  (cytosol)
   Genes: SO_4250 or SO_4095 or SO_3442 or SO_2840

46. ATP dCMP phosphotransferase, EC 2.7.4.25
   ATP + H+ + dCMP => ADP + dCDP  (cytosol)
   Genes: SO_2403

47. 2'-Deoxycytidine 5'-monophosphate phosphohydrolase, EC 3.1.3.89
   H2O + dCMP => Phosphate + Deoxycytidine  (cytosol)
   Genes: SO_2001 or SO_3317

48. Deoxycytidine aminohydrolase, EC 3.5.4.5
   H2O + H+ + Deoxycytidine => NH3 + Deoxyuridine  (cytosol)
   Genes: SO_2791 or SO_1792

49. UDP glucose glucophosphohydrolase, EC 3.6.1.9
   H2O + UDP-glucose => 2 H+ + Glucose-1-phosphate + UMP  (cytosol)
   Genes: SO_2001

50. Orotidine 5 phosphate diphosphate phospho alpha D ribosyl transferase, EC 2.4.2.10
   PRPP + Orotate => PPi + H+ + Orotidylic acid  (cytosol)
   Genes: SO_4255 and SO_3064

51. orotidine 5 phosphate carboxy lyase UMP forming, EC 4.1.1.23
   H+ + Orotidylic acid => CO2 + UMP  (cytosol)
   Genes: SO_2398

52. (S)-Dihydroorotate amidohydrolase, EC 3.5.2.3
   H2O + S-Dihydroorotate <=> H+ + N-Carbamoyl-L-aspartate  (cytosol)
   Genes: SO_3695 or SO_0095

53. 2',3'-Cyclic CMP 3'-nucleotidohydrolase, EC 3.1.4.16
   H2O + 2',3'-Cyclic CMP => H+ + 3'-CMP  (cytosol)
   Genes: SO_3565

54. Cytidine 3'-phosphate phosphohydrolase, EC 3.1.3.6
   H2O + 3'-CMP => Phosphate + Cytidine  (cytosol)

55. ITP:cytidine 5'-phosphotransferase, EC 2.7.1.48
   ITP + Cytidine => CMP + H+ + IDP  (cytosol)
   Genes: SO_2403

56. GTP:cytidine 5'-phosphotransferase, EC 2.7.1.48
   GTP + Cytidine => GDP + CMP + H+  (cytosol)
   Genes: SO_2617 or SO_3963

57. ATP:cytidine 5'-phosphotransferase, EC 2.7.1.48
   ATP + Cytidine => ADP + CMP + H+  (cytosol)
   Genes: SO_2617

58. dATP:cytidine 5'-phosphotransferase, EC 2.7.1.48
   dATP + Cytidine => CMP + H+ + dADP  (cytosol)
   Genes: SO_2617

59. dGTP:cytidine 5'-phosphotransferase, EC 2.7.1.48
   dGTP + Cytidine => CMP + H+ + dGDP  (cytosol)
   Genes: SO_2617

60. Cytidine aminohydrolase, EC 3.5.4.5
   H2O + H+ + Cytidine => NH3 + Uridine  (cytosol)
   Genes: SO_2791 or SO_1792

61. Cytidine-5'-monophosphate phosphohydrolase, EC 3.1.3.91
   H2O + CMP => Phosphate + Cytidine  (cytosol)
   Genes: SO_3317 or SO_2001

62. 2',3'-Cyclic UMP 3'-nucleotidohydrolase, EC 3.1.4.16
   H2O + 2',3'-Cyclic UMP => H+ + 3'-UMP  (cytosol)
   Genes: SO_3565

63. Uridine 3'-monophosphate phosphohydrolase, EC 3.1.3.6
   H2O + 3'-UMP => Phosphate + Uridine  (cytosol)

64. 5-Methylcytosine aminohydrolase, EC 3.5.4.1
   H2O + H+ + 5-Methylcytosine => NH3 + Thymine  (cytosol)
   Genes: SO_1397

65. hydrogen carbonate L glutamine amido ligase ADP forming carbamate phosphorylating, EC 6.3.5.5
   H2O + 2 ATP + L-Glutamine + H2CO3 => 2 ADP + Phosphate + L-Glutamate + 2 H+ + Carbamoylphosphate  (cytosol)
   Genes: SO_1141 and SO_1142

66. Carbamoyl-phosphate:L-aspartate carbamoyltransferase, EC 2.1.3.2
   L-Aspartate + Carbamoylphosphate => Phosphate + H+ + N-Carbamoyl-L-aspartate  (cytosol)
   Genes: SO_1301

67. 5,6-Dihydrouracil amidohydrolase, EC 3.5.2.2
   H2O + Hydrouracil => H+ + 3-Ureidopropanoate  (cytosol)
   Genes: SO_2388 or SO_0837 or SO_0914

68. 5,6-Dihydrothymine amidohydrolase, EC 3.5.2.2
   H2O + Dihydrothymine => H+ + 3-Ureidoisobutyrate  (cytosol)
   Genes: SO_2388 or SO_0837 or SO_0914

69. ATP UDP phosphotransferase, EC 2.7.4.6
   ATP + UDP => ADP + UTP  (cytosol)
   Genes: SO_2274

70. Cytidine-5'-monophosphate phosphoribo(deoxyribo)hydrolase, EC 3.2.2.10
   H2O + CMP <=> ribose-5-phosphate + Cytosine  (cytosol)
   Genes: SO_A0158

71. Cytosine aminohydrolase, EC 3.5.4.1
   H2O + H+ + Cytosine => NH3 + Uracil  (cytosol)
   Genes: SO_1397

Genes: SO_2403, SO_2274, SO_2617, SO_2001, SO_3317, SO_2834, SO_2398, SO_1397, SO_4255, SO_3064, SO_3695, SO_0095, SO_3963, SO_0177, SO_0372, SO_3435, SO_3565, SO_1218, SO_4467, SO_3140, SO_1206, SO_3068, SO_4426, SO_2630, SO_3583, SO_3843, SO_3579, SO_2937, SO_3798, SO_2784, SO_2759, SO_3441, SO_0278, SO_1301, SO_2616, SO_1141, SO_1142, SO_2791, SO_4133, SO_0361, SO_1792, SO_2388, SO_0837, SO_0914, SO_2416, SO_2415, SO_2018, SO_1631, SO_0092, SO_2719, SO_1221, SO_4250, SO_4274, SO_1293, SO_3442, SO_2613, SO_2303, SO_1335, SO_A0158, SO_4095, SO_2840, SO_0811

Subsystem: Pyrimidine metabolism